A KEGG organism pathway
Organism: Micrococcus sp. HOU01 (Prokaryotes > Bacteria > Actinomycetota > Micrococcus)
Derived from the reference map by orthology, which does not show that the pathway is active here.
Only part of this genome's gene assignments is listed here.

Reaction sequence 1:
1. L-Methionine => S-Adenosyl-L-methionine. Orthophosphate + Diphosphate + S-Adenosyl-L-methionine <=> ATP + L-Methionine + H2O (R00177, EC 2.5.1.6). Catalysed by S-adenosylmethionine synthetase: metK (SOY78_06205).
2. S-Adenosyl-L-methionine => S-Adenosyl-L-homocysteine. S-Adenosyl-L-methionine + DNA cytosine <=> S-Adenosyl-L-homocysteine + 5-Methylcytosine in DNA (R04858, EC 2.1.1.37). Catalysed by DNA (cytosine-5)-methyltransferase 1: dcm (SOY78_06340).
3. S-Adenosyl-L-homocysteine => L-Homocysteine. S-Adenosyl-L-homocysteine + H2O <=> Adenosine + L-Homocysteine (R00192, EC 3.13.2.1). Catalysed by adenosylhomocysteinase: ahcY (SOY78_10110).
4. L-Serine + L-Homocysteine => L-Cystathionine. L-Serine + L-Homocysteine <=> L-Cystathionine + H2O (R01290, EC 4.2.1.22). Catalysed by cystathionine beta-synthase: SOY78_03670.

Reaction sequence 2:
1. L-Serine <=> O-Acetyl-L-serine. L-Serine + Acetyl-CoA <=> O-Acetyl-L-serine + CoA (R00586, EC 2.3.1.30). Catalysed by serine O-acetyltransferase: epsC (SOY78_07885).
2. O-Acetyl-L-serine + Hydrogen sulfide => L-Cysteine. O-Acetyl-L-serine + Hydrogen sulfide <=> L-Cysteine + Acetate (R00897, EC 2.5.1.47). Catalysed by cysteine synthase: cysK (SOY78_07880).

Further reactions:
  4-Phospho-L-aspartate => L-Aspartate 4-semialdehyde. L-Aspartate 4-semialdehyde + Orthophosphate + NADP+ <=> 4-Phospho-L-aspartate + NADPH + H+ (R02291, EC 1.2.1.11). Catalysed by aspartate-semialdehyde dehydrogenase: asd (SOY78_03725).
  L-Aspartate 4-semialdehyde <=> L-Homoserine. L-Homoserine + NAD+ <=> L-Aspartate 4-semialdehyde + NADH + H+ (R01773, EC 1.1.1.3). Catalysed by homoserine dehydrogenase: SOY78_08605.
  L-Aspartate 4-semialdehyde <=> L-Homoserine. L-Homoserine + NADP+ <=> L-Aspartate 4-semialdehyde + NADPH + H+ (R01775, EC 1.1.1.3). Catalysed by homoserine dehydrogenase: SOY78_08605.
  L-Homoserine => O-Phospho-L-homoserine. ATP + L-Homoserine <=> ADP + O-Phospho-L-homoserine (R01771, EC 2.7.1.39). Catalysed by homoserine kinase: thrB (SOY78_08595).
  3-Sulfino-L-alanine => 3-Sulfinylpyruvate. 3-Sulfino-L-alanine + 2-Oxoglutarate <=> 3-Sulfinylpyruvate + L-Glutamate (R02619, EC 2.6.1.1). Catalysed by aspartate aminotransferase: SOY78_03805.
  L-Cysteine <=> Mercaptopyruvate. L-Cysteine + 2-Oxoglutarate <=> Mercaptopyruvate + Glutamate (R00896, EC 2.6.1.1). Catalysed by aspartate aminotransferase: SOY78_03805.
  L-Cysteate <=> 3-Sulfopyruvate. L-Cysteate + 2-Oxoglutarate <=> 3-Sulfopyruvate + L-Glutamate (R02433, EC 2.6.1.1). Catalysed by aspartate aminotransferase: SOY78_03805.
  O-Phospho-L-serine <=> 3-Phosphonooxypyruvate. O-Phospho-L-serine + 2-Oxoglutarate <=> 3-Phosphonooxypyruvate + L-Glutamate (R04173, EC 2.6.1.52). Catalysed by phosphoserine aminotransferase: serC (SOY78_10650).
  3-Phosphonooxypyruvate <=> 3-Phospho-D-glycerate. 3-Phospho-D-glycerate + NAD+ <=> 3-Phosphonooxypyruvate + NADH + H+ (R01513, EC 1.1.1.95). Catalysed by D-3-phosphoglycerate dehydrogenase / 2-oxoglutarate reductase: serA (SOY78_08330).
  O-Phospho-L-serine => L-Cysteine. O-Phospho-L-serine + Hydrogen sulfide <=> L-Cysteine + Orthophosphate (R07274, EC 2.5.1.47). Catalysed by cysteine synthase: cysK.

Name of this pathway: Cysteine and methionine metabolism - Micrococcus sp. HOU01
KEGG pathway micu00270
Class: Metabolism > Amino acid metabolism

Modules complete in this genome:
  Cysteine biosynthesis, serine => cysteine (M00021)
  Methionine degradation (M00035)
